One subsystem of Path2Models BMID000000142120, a genome-scale metabolic model of Mycoplasma pneumoniae M129-B7: 2 reactions and 2 genes.
The model assigns no subsystems; reactions are grouped by the KEGG pathway of their KEGG reaction, so a group may be only a fragment of its pathway. Arrows are two-way because the pipeline did not curate directions.

1. ATP:acetate phosphotransferase, EC 2.7.2.1, 2.7.2.15
   acetyl phosphate(2-) + ADP ⇌ acetate + ATP  (intracellular)
   Genes: MetaCyc_GJ6Z_578_MONOMER
   KEGG R00315

2. acetyl-CoA:phosphate acetyltransferase, EC 2.3.1.8
   CoA + acetyl phosphate(2-) ⇌ acetyl-CoA(4-) + phosphate  (intracellular)
   Genes: MetaCyc_GJ6Z_457_MONOMER
   KEGG R00230

Genes: MetaCyc_GJ6Z_578_MONOMER, MetaCyc_GJ6Z_457_MONOMER

Subsystem: Taurine and hypotaurine metabolism